target_model_Cluster09_nrps_t1pks (kaist-sbml/gem): Butanoate Metabolism
Organism: an organism or community that the file does not name
3 reactions and 11 genes.

- NAD+ + (R)-3-Hydroxybutanoate <-> Acetoacetate + H+ + NADH in the cytoplasm. (R)-3-Hydroxybutanoate:NAD+ oxidoreductase (EC 1.1.1.30), encoded by SAP1_RS07595.
- Acetoacetate + ATP + CoA -> Acetoacetyl-CoA + Diphosphate + AMP in the cytoplasm. Acetoacetyl-CoA:acetate CoA-transferase, encoded by SAP1_RS23835 or SAP1_RS03320 or SAP1_RS35895.
- Isobutyryl-CoA -> Butanoyl-CoA in the cytoplasm. isobutyryl-CoA mutase (irreversible), encoded by (SAP1_RS17955 and SAP1_RS10110 and SAP1_RS10765 and SAP1_RS10760 and SAP1_RS15145 and SAP1_RS10110 and SAP1_RS17555 and SAP1_RS14775) or SAP1_RS17955.

Genes: SAP1_RS23835, SAP1_RS03320, SAP1_RS35895, SAP1_RS07595, SAP1_RS17955, SAP1_RS10110, SAP1_RS10765, SAP1_RS10760, SAP1_RS15145, SAP1_RS17555, SAP1_RS14775